One subsystem of iMsOB3b (ensakz/gem_methylosinus_trichosporium), a genome-scale metabolic model of an organism or community that the file does not name: 12 reactions and 12 genes.
The model file names no subsystems; reactions are grouped by the subsystem or pathway that their identifiers have in BiGG, VMH, KEGG or MetaCyc, so a group may be only a fragment of its pathway.

1. homoserine kinase, EC 2.7.1.39
   ATP + L_homoserine => ADP + H + O phospho L homoserine  (cytoplasm)
   Genes: CQW49_RS17575 [CQW49_17520]

2. threonine synthase, EC 4.2.3.1
   H2O + O phospho L homoserine => phosphate + L_threonine  (cytoplasm)
   Genes: CQW49_RS10025 [CQW49_10000]

3. L threonine aldolase, EC 4.1.2.48, 4.1.2.5
   L_threonine => acetaldehyde + glycine  (cytoplasm)
   Genes: META1_3334

4. aspartokinase, EC 2.7.2.4
   L_aspartate + ATP => L aspartyl 4 phosphate + ADP  (cytoplasm)
   Genes: CQW49_RS02245 [CQW49_02240]

5. aspartate semialdehyde dehydrogenase, EC 1.2.1.11
   L aspartyl 4 phosphate + H + NADPH <=> L aspartate 4 semialdehyde + NADP + phosphate  (cytoplasm)
   Genes: CQW49_RS17825 [CQW49_17770]

6. dihydrodipicolinate synthase
   L aspartate 4 semialdehyde + pyruvate <=> dihydrodipicolinate + 2 H2O + H  (cytoplasm)
   Genes: CQW49_RS15430 [CQW49_15395] or CQW49_RS13435 [CQW49_13400]

7. dihydrodipicolinate reductase, EC 1.3.1.26
   dihydrodipicolinate + H + NADPH => NADP + tetrahydrodipicolinate  (cytoplasm)
   Genes: CQW49_RS21295 [CQW49_21220]

8. 2 3 4 5 tetrahydropyridine 2 carboxylate N succinyltransferase, EC 2.3.1.117
   H2O + succinyl_CoA + tetrahydrodipicolinate <=> CoA + N succinyl 2 amino 6 ketopimelate  (cytoplasm)
   Genes: CQW49_RS16605 [CQW49_16565]

9. N succinyldiaminopimelate aminotransferase, EC 2.6.1.17
   L_glutamate + N succinyl 2 amino 6 ketopimelate <=> 2_oxoglutarate + N succinyl L L 2 6 diaminopimelate  (cytoplasm)

10. N succinyl L diaminopimelate desuccinylase, EC 3.5.1.18
   H2O + N succinyl L L 2 6 diaminopimelate <=> LL 2 6 diaminoheptanedioate + succinate  (cytoplasm)
   Genes: CQW49_RS09500 [CQW49_09480]

11. diaminopimelate epimerase, EC 5.1.1.7
   LL 2 6 diaminoheptanedioate <=> meso_diaminoheptanedioate  (cytoplasm)
   Genes: CQW49_RS00230 [CQW49_00230]

12. diaminopimelate decarboxylase, EC 4.1.1.20
   meso_diaminoheptanedioate + H => CO2 + L_lysine  (cytoplasm)
   Genes: CQW49_RS10745 [CQW49_10715]

Subsystem: Threonine and Lysine Metabolism